Shewanella_sp_S7_bc7_testmultiplegenomes (TheMEMOLab/SalmonMicrobialGenomeAtlas_SMGA): Valine, leucine and isoleucine degradation
Organism: Shewanella sp. S7
19 reactions and 17 genes.
The model file names no subsystems; reactions are grouped by the subsystem or pathway that their identifiers have in BiGG, VMH, KEGG or MetaCyc, so a group may be only a fragment of its pathway.

1. acetyl CoA propanoyl CoA 2 C acetyltransferase, EC 2.3.1.16, 2.3.1.9
   Acetyl-CoA + Propanoyl-CoA ⇌ CoA + 2-Methyl-3-acetoacetyl-CoA  (cytosol)
   Genes: Shewanella_sp._S7_bc7__testmultiplegenomes.RAST.CDS.2613 or Shewanella_sp._S7_bc7__testmultiplegenomes.RAST.CDS.915

2. 2S 3S 3 hydroxy 2 methylbutanoyl CoA NAD plus oxidoreductase, EC 1.1.1.178, 1.1.1.35
   NAD+ + (S)-3-Hydroxy-2-methylbutyryl-CoA ⇌ H+ + NADH + 2-Methyl-3-acetoacetyl-CoA  (cytosol)
   Genes: Shewanella_sp._S7_bc7__testmultiplegenomes.RAST.CDS.2614 or Shewanella_sp._S7_bc7__testmultiplegenomes.RAST.CDS.914

3. L leucine NAD plus oxidoreductase deaminating, EC 1.4.1.9
   H2O + NAD+ + L-Leucine ⇌ H+ + Ammonium + NADH + 4-Methyl-2-oxopentanoate  (cytosol)
   Genes: Shewanella_sp._S7_bc7__testmultiplegenomes.RAST.CDS.576

4. L Leucine 2 oxoglutarate aminotransferase, EC 2.6.1.42, 2.6.1.6, 2.6.1.67
   2-Oxoglutarate + L-Leucine ⇌ L-Glutamate + 4-Methyl-2-oxopentanoate  (cytosol)
   Genes: Shewanella_sp._S7_bc7__testmultiplegenomes.RAST.CDS.2188

5. R07601, EC 1.2.4.4
   H+ + Thiamine diphosphate + 4-Methyl-2-oxopentanoate → CO2 + 3-Methyl-1-hydroxybutyl-TPP  (cytosol)
   Genes: Shewanella_sp._S7_bc7__testmultiplegenomes.RAST.CDS.211 and Shewanella_sp._S7_bc7__testmultiplegenomes.RAST.CDS.210

6. L Valine 2 oxoglutarate aminotransferase, EC 2.6.1.42, 2.6.1.6
   2-Oxoglutarate + L-Valine ⇌ L-Glutamate + 3-Methyl-2-oxobutanoate  (cytosol)
   Genes: Shewanella_sp._S7_bc7__testmultiplegenomes.RAST.CDS.2188

7. L Valine NAD plus oxidoreductasedeaminating, EC 1.4.1.-, 1.4.1.23, 1.4.1.9
   H2O + NAD+ + L-Valine ⇌ H+ + Ammonium + NADH + 3-Methyl-2-oxobutanoate  (cytosol)
   Genes: Shewanella_sp._S7_bc7__testmultiplegenomes.RAST.CDS.576

8. R07599, EC 1.2.4.4
   H+ + Thiamine diphosphate + 3-Methyl-2-oxobutanoate → CO2 + 2m1hptpp  (cytosol)
   Genes: Shewanella_sp._S7_bc7__testmultiplegenomes.RAST.CDS.211 and Shewanella_sp._S7_bc7__testmultiplegenomes.RAST.CDS.210

9. R07600, EC 1.2.4.4
   Lipoamide + 2m1hptpp ⇌ Thiamine diphosphate + S-(2-Methylpropanoyl)-dihydrolipoamide  (cytosol)
   Genes: Shewanella_sp._S7_bc7__testmultiplegenomes.RAST.CDS.211 and Shewanella_sp._S7_bc7__testmultiplegenomes.RAST.CDS.210

10. 2 methylpropanoyl CoA enzyme N6 dihydrolipoyllysine S 2 methylpropanoyltransferase, EC 2.3.1.168
   Dihydrolipoamide + Isobutyryl-CoA ⇌ CoA + S-(2-Methylpropanoyl)-dihydrolipoamide  (cytosol)
   Genes: Shewanella_sp._S7_bc7__testmultiplegenomes.RAST.CDS.212

11. R07603, EC 1.2.4.4
   H+ + Thiamine diphosphate + (S)-3-Methyl-2-oxopentanoate → CO2 + 2m1hbtpp  (cytosol)
   Genes: Shewanella_sp._S7_bc7__testmultiplegenomes.RAST.CDS.211 and Shewanella_sp._S7_bc7__testmultiplegenomes.RAST.CDS.210

12. L Isoleucine 2 oxoglutarate aminotransferase, EC 2.6.1.42
   2-Oxoglutarate + L-Isoleucine ⇌ L-Glutamate + (S)-3-Methyl-2-oxopentanoate  (cytosol)
   Genes: Shewanella_sp._S7_bc7__testmultiplegenomes.RAST.CDS.2188

13. S 3 Hydroxy 3 methylglutaryl CoA hydro lyase trans 3 methylglutaconyl CoA forming, EC 4.2.1.18
   Hydroxymethylglutaryl CoA ⇌ H2O + 3-Methylglutaconyl-CoA  (cytosol)
   Genes: Shewanella_sp._S7_bc7__testmultiplegenomes.RAST.CDS.983

14. 3 methylbutanoyl CoA acceptor 2 3 oxidoreductase, EC 1.3.8.4, 1.3.99.10, 1.3.99.3
   FADH2 + 3-Methylbut-2-enoyl-CoA → H+ + FAD + Isovaleryl-CoA  (cytosol)
   Genes: Shewanella_sp._S7_bc7__testmultiplegenomes.RAST.CDS.981

15. 3 Methylcrotonoyl CoA carbon dioxide ligase ADP forming, EC 6.4.1.4
   ATP + Bicarbonate + 3-Methylbut-2-enoyl-CoA → H+ + ADP + Phosphate + 3-Methylglutaconyl-CoA  (cytosol)
   Genes: Shewanella_sp._S7_bc7__testmultiplegenomes.RAST.CDS.984 or Shewanella_sp._S7_bc7__testmultiplegenomes.RAST.CDS.982

16. L Alanine 3 oxopropanoate aminotransferase, EC 2.6.1.18
   L-Alanine + 2-Methyl-3-oxopropanoate ⇌ Pyruvate + 3aib_L  (cytosol)
   Genes: Shewanella_sp._S7_bc7__testmultiplegenomes.RAST.CDS.3802

17. 2S 3S 3 Hydroxy 2 methylbutanoyl CoA hydro liase, EC 4.2.1.17
   (S)-3-Hydroxy-2-methylbutyryl-CoA ⇌ H2O + Trans-2-Methylbut-2-enoyl-CoA  (cytosol)
   Genes: Shewanella_sp._S7_bc7__testmultiplegenomes.RAST.CDS.914 or Shewanella_sp._S7_bc7__testmultiplegenomes.RAST.CDS.1909 or Shewanella_sp._S7_bc7__testmultiplegenomes.RAST.CDS.3298 or Shewanella_sp._S7_bc7__testmultiplegenomes.RAST.CDS.2614

18. S 3 Hydroxyisobutyryl CoA hydro lyase, EC 4.2.1.17
   H2O + 2-Methylprop-2-enoyl-CoA ⇌ (S)-3-Hydroxyisobutyryl-CoA  (cytosol)
   Genes: Shewanella_sp._S7_bc7__testmultiplegenomes.RAST.CDS.914 or Shewanella_sp._S7_bc7__testmultiplegenomes.RAST.CDS.2614 or Shewanella_sp._S7_bc7__testmultiplegenomes.RAST.CDS.3298 or Shewanella_sp._S7_bc7__testmultiplegenomes.RAST.CDS.1909

19. S 3 Hydroxyisobutyryl CoA hydrolase, EC 3.1.2.4
   H2O + (S)-3-Hydroxyisobutyryl-CoA → H+ + CoA + 3-Hydroxy-2-methylpropanoate  (cytosol)
   Genes: Shewanella_sp._S7_bc7__testmultiplegenomes.RAST.CDS.4151

Genes: Shewanella_sp._S7_bc7__testmultiplegenomes.RAST.CDS.2613, Shewanella_sp._S7_bc7__testmultiplegenomes.RAST.CDS.915, Shewanella_sp._S7_bc7__testmultiplegenomes.RAST.CDS.576, Shewanella_sp._S7_bc7__testmultiplegenomes.RAST.CDS.2188, Shewanella_sp._S7_bc7__testmultiplegenomes.RAST.CDS.983, Shewanella_sp._S7_bc7__testmultiplegenomes.RAST.CDS.212, Shewanella_sp._S7_bc7__testmultiplegenomes.RAST.CDS.981, Shewanella_sp._S7_bc7__testmultiplegenomes.RAST.CDS.984, Shewanella_sp._S7_bc7__testmultiplegenomes.RAST.CDS.982, Shewanella_sp._S7_bc7__testmultiplegenomes.RAST.CDS.3802, Shewanella_sp._S7_bc7__testmultiplegenomes.RAST.CDS.2614, Shewanella_sp._S7_bc7__testmultiplegenomes.RAST.CDS.914, Shewanella_sp._S7_bc7__testmultiplegenomes.RAST.CDS.1909, Shewanella_sp._S7_bc7__testmultiplegenomes.RAST.CDS.3298, Shewanella_sp._S7_bc7__testmultiplegenomes.RAST.CDS.4151, Shewanella_sp._S7_bc7__testmultiplegenomes.RAST.CDS.211, Shewanella_sp._S7_bc7__testmultiplegenomes.RAST.CDS.210